Propanoate metabolism in Planococcus kocurii
Subsystem of KBase model GCF_001465835.2, a genome-scale metabolic model of Planococcus kocurii. It holds 4 reactions and 2 genes.
The model file names no subsystems; reactions are grouped by the subsystem or pathway that their identifiers have in BiGG, VMH, KEGG or MetaCyc, so a group may be only a fragment of its pathway.

1. glycerone-phosphate phosphate-lyase (methylglyoxal-forming) (rxn00748_c0), EC 4.2.3.3
   Glycerone-phosphate -> Phosphate + 2-Oxopropanal  (cytosol)
   Genes: AUO94_RS15380
   KEGG R01016

2. ATP:propanoate adenylyltransferase (rxn00986_c0), EC 6.2.1.1, 6.2.1.17
   PPi + Propionyladenylate -> ATP + Propionate  (cytosol)
   Genes: AUO94_RS02400
   KEGG R01354

3. Propanoate:CoA ligase (ADP-forming) (rxn00669_c0), EC 6.2.1.13
   ATP + CoA + Propionate <-> ADP + Phosphate + Propionyl-CoA  (cytosol)
   Genes: AUO94_RS02400
   KEGG R00920

4. Propionyladenylate:CoA propionyltransferase (rxn00675_c0), EC 6.2.1.1, 6.2.1.17
   CoA + Propionyladenylate -> AMP + H+ + Propionyl-CoA  (cytosol)
   Genes: AUO94_RS02400
   KEGG R00926

Genes: AUO94_RS15380, AUO94_RS02400